32021.6 (emmamglass/PATHGENN): Aminobenzoate degradation
Organism: Campylobacter jejuni subsp. doylei
7 reactions and 8 genes.
The model file names no subsystems; reactions are grouped by the subsystem or pathway that their identifiers have in BiGG, VMH, KEGG or MetaCyc, so a group may be only a fragment of its pathway.
The model names genes by KEGG entries, such as cjd:JJD26997_0666. These are probably homologs, not this organism's own genes.

1. Nitrile aminohydrolase, EC 3.5.5.1
   Cyanobenzene + 2 H2O ⇌ Benzoate + NH3  (cytosol)
   Genes: cjd:JJD26997_0666

2. Benzoyl phosphate phosphohydrolase, EC 3.6.1.7
   Benzoyl phosphate + H2O → Phosphate + H+ + Benzoate  (cytosol)
   Genes: laca:LAC1533_1324

3. vanillin:NAD oxidoreductase, EC 1.2.1.67
   Vanillin + H2O + NAD ⇌ Vanillate + NADH + 2 H+  (cytosol)
   Genes: phr:C6569_00880

4. 4-Hydroxybenzoate Carboxy-Lyase (Phenol-Forming), EC 4.1.1.61
   4-Hydroxybenzoate + H+ → Phenol + CO2  (cytosol)
   Genes: cjd:JJD26997_1244

5. (S)-2-Hydroxy-2-Phenylacetate:Acceptor 2-Oxidoreductase, EC 1.1.99.31
   (S)-Mandelate + FMN ⇌ Benzoylformate + FMNH2  (cytosol)
   Genes: bhm:D558_0941

6. Acylamide aminohydrolase, EC 3.5.1.4
   Benzamide + H2O → NH3 + Benzoate  (cytosol)
   Genes: lagg:B0E33_10030 or vei:Veis_0353

7. 4-Nitrophenylphosphatase, EC 3.1.3.1, 3.1.3.2, 3.1.3.41
   4-Nitrophenyl phosphate + H2O ⇌ PNP + Phosphate  (cytosol)
   Genes: trd:THERU_05875

Genes: cjd:JJD26997_0666, laca:LAC1533_1324, phr:C6569_00880, cjd:JJD26997_1244, bhm:D558_0941, lagg:B0E33_10030, vei:Veis_0353, trd:THERU_05875